Arachidonic acid metabolism in Staphylothermus hellenicus (strain DSM 12710 / JCM 10830 / BK20S6-10-b1 / P8)
Subsystem of Path2Models BMID000000140958, a genome-scale metabolic model of Staphylothermus hellenicus (strain DSM 12710 / JCM 10830 / BK20S6-10-b1 / P8). It holds 1 reaction and 1 gene.
The model assigns no subsystems; reactions are grouped by the KEGG pathway of their KEGG reaction, so a group may be only a fragment of its pathway. Arrows are two-way because the pipeline did not curate directions.

1. (5-Glutamyl)-peptide:amino-acid 5-glutamyltransferase, EC 2.3.2.2
   H(+) + an L-amino acid + leukotriene C4 <=> 5-L-glutamyl amino acid + leukotriene D4  (intracellular)
   Genes: SHELL_RS06080 [Shell_1251]